AGORA2 Blautia torques ERR1022325: Lysine metabolism
Organism: Blautia torques ERR1022325
8 reactions and 7 genes.

- H2O + N6-Acetyl-LL-2,6-diaminoheptanedioate <=> LL-2,6-Diaminoheptanedioate + Acetate in the cytosol. N-acetyl-L,L-diaminopimelate deacetylase (EC 3.5.1.47), encoded by ERR1022325.contigs.RAST.CDS.413. MetaNetX MNXR6536.
- LL-2,6-Diaminoheptanedioate + 2-Oxoglutarate <=> L-glutamate + H2O + H+ + 2,3,4,5-Tetrahydrodipicolinate in the cytosol. L,L-diaminopimelate aminotransferase (EC 2.6.1.83), encoded by ERR1022325.contigs.RAST.CDS.1036. MetaNetX MNXR33992.
- 2,3-Dihydrodipicolinate + H+ + NADPH <=> NADP+ + 2,3,4,5-Tetrahydrodipicolinate in the cytosol. Dihydrodipicolinate reductase (NADPH), reversible (EC 1.3.1.26), no gene assigned.
- LL-2,6-Diaminoheptanedioate <=> meso-2,6-Diaminoheptanedioate in the cytosol. diaminopimelate epimerase (EC 5.1.1.7), encoded by ERR1022325.contigs.RAST.CDS.125. MetaNetX MNXR1432.
- meso-2,6-Diaminoheptanedioate + H+ => CO2 + L-lysine in the cytosol. diaminopimelate decarboxylase (EC 4.1.1.20), encoded by ERR1022325.contigs.RAST.CDS.1288 or ERR1022325.contigs.RAST.CDS.717. MetaNetX MNXR1430.
- H+ + L-lysine => 1,5-Diaminopentane + CO2 in the cytosol. lysine decarboxylase (EC 4.1.1.18), encoded by ERR1022325.contigs.RAST.CDS.511 or ERR1022325.contigs.RAST.CDS.108. MetaNetX MNXR3346.
- L-Aspartate 4-semialdehyde + Pyruvate => 2,3-Dihydrodipicolinate + 2 H2O + H+ in the cytosol. dihydrodipicolinate synthase (EC 4.3.3.7), no gene assigned. MetaNetX MNXR1557.
- L-2-Amino-6-oxopimelate => H2O + H+ + 2,3,4,5-Tetrahydrodipicolinate in the cytosol. L-2-Amino-6-oxopimelate conversion to 2,3,4,5-Tetrahydrodipicolinate (spontaneous), no gene assigned. MetaNetX MNXR15641.

Genes: ERR1022325.contigs.RAST.CDS.1036, ERR1022325.contigs.RAST.CDS.413, ERR1022325.contigs.RAST.CDS.1288, ERR1022325.contigs.RAST.CDS.717, ERR1022325.contigs.RAST.CDS.125, ERR1022325.contigs.RAST.CDS.511, ERR1022325.contigs.RAST.CDS.108